Beta oxidation of unsaturated fatty acids (n-9) (mitochondrial) in Homo sapiens
Subsystem of Recon4_OVCA (SysBioChalmers/EnzymeConstrained_humanModels), a genome-scale metabolic model of Homo sapiens. It holds 21 reactions and 13 genes.

reaction | equation | compartment | EC | gene rule | PMID
HMR_3218: Medium-Chain Acyl Coenzyme A Dehydrogenase | (13Z)-docosenoyl-CoA + FAD → FADH2 + trans,cis-2,13-docosadienoyl-CoA | mitochondria | 1.3.8.7, 1.3.8.8, 1.3.8.9, 1.3.99.- | ACADVL or ACADL or ACADM or ACAD9 | -
HMR_3219: Enoyl Coenzyme A Hydratase | H2O + trans,cis-2,13-docosadienoyl-CoA → 3(S)-hydroxy-13-cis-docosenoyl-CoA | mitochondria | 4.2.1.17 | HADHA or ECHS1 | -
HMR_3220: 3-Hydroxyacyl Coenzyme A Dehydrogenase | 3(S)-hydroxy-13-cis-docosenoyl-CoA + NAD+ → 3-oxo-13cis-docosenoyl-CoA + H+ + NADH | mitochondria | 1.1.1.35, 1.1.1.211 | HSD17B10 or HADHA or HADH | -
HMR_3221: Acetyl Coenzyme A C-Acyltransferase | 3-oxo-13cis-docosenoyl-CoA + CoA → (11Z)-eicosenoyl-CoA + acetyl-CoA | mitochondria | 2.3.1.16, 1.1.1.211 | HADHA or HADHB or ACAA2 | -
HMR_3222: Medium-Chain Acyl Coenzyme A Dehydrogenase | (11Z)-eicosenoyl-CoA + FAD → FADH2 + trans,cis-2,11-eicosadienoyl-CoA | mitochondria | 1.3.8.7, 1.3.8.8, 1.3.8.9, 1.3.99.- | ACADVL or ACADL or ACADM or ACAD9 | -
HMR_3223: Enoyl Coenzyme A Hydratase | H2O + trans,cis-2,11-eicosadienoyl-CoA → 3(S)-hydroxy-11-cis-eicosenoyl-CoA | mitochondria | 4.2.1.17 | HADHA or ECHS1 | -
HMR_3224: 3-Hydroxyacyl Coenzyme A Dehydrogenase | 3(S)-hydroxy-11-cis-eicosenoyl-CoA + NAD+ → 3-oxo-11-cis-eicosenoyl-CoA + H+ + NADH | mitochondria | 1.1.1.35, 1.1.1.211 | HSD17B10 or HADHA or HADH | -
HMR_3225: Acetyl Coenzyme A C-Acyltransferase | 3-oxo-11-cis-eicosenoyl-CoA + CoA → acetyl-CoA + oleoyl-CoA | mitochondria | 2.3.1.16, 1.1.1.211 | HADHA or HADHB or ACAA2 | -
HMR_3226 | FAD + oleoyl-CoA → FADH2 + trans,cis-octadeca-2,9-dienoyl-CoA | mitochondria | 1.3.8.7, 1.3.8.8, 1.3.8.9, 1.3.99.- | ACADVL or ACADL or ACADM or ACAD9 | -
HMR_3227 | H2O + trans,cis-octadeca-2,9-dienoyl-CoA → (S)-3-hydroxyoleyleoyl-CoA | mitochondria | 4.2.1.17 | HADHA or ECHS1 | -
HMR_3228 | (S)-3-hydroxyoleyleoyl-CoA + NAD+ → 3-oxooleoyl-CoA + H+ + NADH | mitochondria | 1.1.1.35, 1.1.1.211 | HSD17B10 or HADHA or HADH | -
HMR_3229: Acetyl Coenzyme A C-Acyltransferase | 3-oxooleoyl-CoA + CoA → 7-hexadecenoyl-CoA + acetyl-CoA | mitochondria | 2.3.1.16, 1.1.1.211 | HADHA or HADHB or ACAA2 | -
HMR_3230: Medium-Chain Acyl Coenzyme A Dehydrogenase | 7-hexadecenoyl-CoA + FAD → FADH2 + trans,cis-hexadeca-2,7-dienoyl-CoA | mitochondria | 1.3.8.7, 1.3.8.8, 1.3.8.9, 1.3.99.- | ACADVL or ACADL or ACADM or ACAD9 | -
HMR_3231: Enoyl Coenzyme A Hydratase | H2O + trans,cis-hexadeca-2,7-dienoyl-CoA → (S)-3-hydroxy-7-hexadecenoyl-CoA | mitochondria | 4.2.1.17 | HADHA or ECHS1 | -
HMR_3232: 3-Hydroxyacyl Coenzyme A Dehydrogenase | (S)-3-hydroxy-7-hexadecenoyl-CoA + NAD+ → 3-oxo-7-hexadecenoyl-CoA + H+ + NADH | mitochondria | 1.1.1.35, 1.1.1.211 | HSD17B10 or HADHA or HADH | -
HMR_3233: Acetyl Coenzyme A C-Acyltransferase | 3-oxo-7-hexadecenoyl-CoA + CoA → 5-tetradecenoyl-CoA + acetyl-CoA | mitochondria | 2.3.1.16, 1.1.1.211 | HADHA or HADHB or ACAA2 | -
HMR_3234: Medium-Chain Acyl Coenzyme A Dehydrogenase | 5-tetradecenoyl-CoA + FAD → FADH2 + trans,cis-myristo-2,5-dienoyl-CoA | mitochondria | 1.3.8.7, 1.3.8.8, 1.3.8.9, 1.3.99.- | ACADVL or ACADL or ACADM or ACAD9 | -
HMR_3235: Enoyl Coenzyme A Hydratase | H2O + trans,cis-myristo-2,5-dienoyl-CoA → cis-(3S)-hydroxytetradec-5-enoyl-CoA | mitochondria | 4.2.1.17 | HADHA or ECHS1 | -
HMR_3236: 3-Hydroxyacyl Coenzyme A Dehydrogenase | cis-(3S)-hydroxytetradec-5-enoyl-CoA + NAD+ → 3-oxomyrist-5-enoyl-CoA + H+ + NADH | mitochondria | 1.1.1.35, 1.1.1.211 | HSD17B10 or HADHA or HADH | -
HMR_3237: Acetyl Coenzyme A C-Acyltransferase | 3-oxomyrist-5-enoyl-CoA + CoA → (3Z)-dodecenoyl-CoA + acetyl-CoA | mitochondria | 2.3.1.16, 1.1.1.211 | HADHA or HADHB or ACAA2 | -
HMR_3239 | (2E)-dodecenoyl-CoA ⇌ (3Z)-dodecenoyl-CoA | mitochondria | 5.3.3.8, 5.3.3.- | ECH1 or ECI1 or ECI2 | -

Genes: ACADVL, ACADL, ACADM, ACAD9, HADHA, ECHS1, HSD17B10, HADH, HADHB, ACAA2, ECH1, ECI1, ECI2